Carbon fixation in photosynthetic organisms in Enterobacter kobei
Subsystem of 208224.0 (lanl/friendlyNets), a genome-scale metabolic model of Enterobacter kobei. It holds 4 reactions and 7 genes.
The model file names no subsystems; reactions are grouped by the subsystem or pathway that their identifiers have in BiGG, VMH, KEGG or MetaCyc, so a group may be only a fragment of its pathway.

reaction | equation | compartment | EC | gene rule | PMID
ATP:D-ribulose-5-phosphate 1-phosphotransferase | ATP + D-Ribulose5-phosphate → D-Ribulose 1,5-bisphosphate + ADP + H+ | cytosol | 2.7.1.19 | LCD42_RS20270 | -
Sedoheptulose 1,7-bisphosphate D-glyceraldehyde-3-phosphate-lyase | Sedoheptulose 1,7-bisphosphate ⇌ Glycerone-phosphate + D-Erythrose4-phosphate | cytosol | 4.1.2.-, 4.1.2.13 | fbaB or fbaA | -
D-Fructose 6-phosphate:D-glyceraldehyde-3-phosphate glycolaldehyde transferase | D-fructose-6-phosphate + Glyceraldehyde3-phosphate ⇌ D-Xylulose5-phosphate + D-Erythrose4-phosphate | cytosol | 2.2.1.1 | WP_014884755.1 or WP_023337738.1 or LCD42_RS15290 or WP_014884646.1 | -
D-fructose-6-phosphate D-erythrose-4-phosphate-lyase (adding phosphate, acetyl-phosphate-forming) | 6-O-phosphonato-beta-D-fructofuranose + Phosphate → H2O + Acetylphosphate + D-Erythrose4-phosphate | cytosol | 4.1.2.22 | - | -

Genes: LCD42_RS20270, fbaB, fbaA, WP_014884755.1, WP_023337738.1, LCD42_RS15290, WP_014884646.1